1946066.0 (lanl/friendlyNets): Fructose and mannose metabolism
Organism: Atopobium sp. UBA2090
9 reactions and 15 genes.
The model file names no subsystems; reactions are grouped by the subsystem or pathway that their identifiers have in BiGG, VMH, KEGG or MetaCyc, so a group may be only a fragment of its pathway.

1. Protein-N(pai)-phosphohistidine:sugar N(pai)-phosphotransferase, EC 2.7.1.69
   L-Sorbose + Protein N-pros-phosphohistidine ⇌ L-Sorbose 1P + Protein histidine  (cytosol)
   Genes: QUC04573.1 or QUC02576.1 or QUC03729.1 or QUC03807.1 or QUC04097.1

2. ATP:D-fructose-1-phosphate 6-phosphotransferase, EC 2.7.1.56
   ATP + D-fructose-1-phosphate → D-fructose-1,6-bisphosphate + ADP + H+  (cytosol)
   Genes: QUC03846.1 and (QUC03327.1 or QUC03906.1 or QUC04750.1)

3. D-Fructose 1-phosphate D-glyceraldehyde-3-phosphate-lyase, EC 4.1.2.13
   D-fructose-1-phosphate ⇌ D-Glyceraldehyde + Glycerone-phosphate  (cytosol)
   Genes: QUC04523.1

4. L-Rhamnulose-1-phosphate lactaldehyde-lyase, EC 4.1.2.19
   L-Rhamnulose 1-phosphate ⇌ Glycerone-phosphate + L-Lactaldehyde  (cytosol)
   Genes: QUC04297.1 or QUC03549.1

5. D-Glucitol:NAD+ 2-oxidoreductase, EC 1.1.1.124, 1.1.1.138, 1.1.1.14
   Sorbitol + NAD ⇌ NADH + H+ + D-Fructose  (cytosol)
   Genes: QUC04096.1

6. L-Rhamnose ketol-isomerase, EC 5.3.1.14
   L-Rhamnose ⇌ L-Rhamnulose  (cytosol)
   Genes: QUC03548.1

7. ATP:L-rhamnulose 1-phosphotransferase, EC 2.7.1.5
   L-Rhamnulose + ATP → L-Rhamnulose 1-phosphate + ADP + H+  (cytosol)
   Genes: QUC03547.1

8. L-Rhamnose ketol-isomerase, EC 5.3.1.14
   beta-L-Rhamnose ⇌ L-Rhamnulose  (cytosol)
   Genes: QUC03548.1

9. L-Rhamnose ketol-isomerase, EC 5.3.1.14
   alpha-L-Rhamnose ⇌ L-Rhamnulose  (cytosol)
   Genes: QUC03548.1